Cardiolipin Biosynthesis CL(8:0/10:0/i-19:0/23:0) (SMP0306787)

Organism: Mus musculus
Category: Metabolite Pathway / Metabolic

Description
Cardiolipin (CL) is an important component of the inner mitochondrial membrane where it constitutes about 20% of the total lipid composition. It is essential for the optimal function of numerous enzymes that are involved in mitochondrial energy metabolism (Wikipedia). Cardiolipin biosynthesis occurs mainly in the mitochondria, but there also exists an alternative synthesis route for CDP-diacylglycerol that takes place in the endoplasmic reticulum. This second route may supplement this pathway. All membrane-localized enzymes are coloured dark green in the image. First, dihydroxyacetone phosphate (or glycerone phosphate) from glycolysis is used by the cytosolic enzyme glycerol-3-phosphate dehydrogenase [NAD(+)] to synthesize sn-glycerol 3-phosphate. Second, the mitochondrial outer membrane enzyme glycerol-3-phosphate acyltransferase esterifies an acyl-group to the sn-1 position of sn-glycerol 3-phosphate to form 1-acyl-sn-glycerol 3-phosphate (lysophosphatidic acid or LPA). Third, the enzyme 1-acyl-sn-glycerol-3-phosphate acyltransferase converts LPA into phosphatidic acid (PA or 1,2-diacyl-sn-glycerol 3-phosphate) by esterifying an acyl-group to the sn-2 position of the glycerol backbone. PA is then transferred to the inner mitochondrial membrane to continue cardiolipin synthesis. Fourth, magnesium-dependent phosphatidate cytidylyltransferase catalyzes the conversion of PA into CDP-diacylglycerol. Fifth, CDP-diacylglycerol--glycerol-3-phosphate 3-phosphatidyltransferase synthesizes phosphatidylglycerophosphate (PGP). Sixth, phosphatidylglycerophosphatase and protein-tyrosine phosphatase dephosphorylates PGP to form phosphatidylglycerol (PG). Last, cardiolipin synthase catalyzes the synthesis of cardiolipin by transferring a phosphatidyl group from a second CDP-diacylglycerol to PG. It requires a divalent metal cation cofactor.

References
PMID 3027100, PMID 3755721, PMID 3015943, PMID 1721057, PMID 16682971, PMID 16141072